Cholesterol metabolism in Streptococcus pneumoniae GA16121
Subsystem of AGORA2 Streptococcus pneumoniae GA16121, a genome-scale metabolic model of Streptococcus pneumoniae GA16121, version 2.01. It holds 3 reactions and 2 genes.

1. Dimethylallyltranstransferase, EC 2.5.1.1
   Dimethylallyl diphosphate + Isopentenyl diphosphate => Geranyl diphosphate + Diphosphate  (cytosol)
   Genes: unknown gene and SPAR38_RS09130 and unknown genes

2. Geranyltranstransferase, EC 2.5.1.10
   Geranyl diphosphate + Isopentenyl diphosphate => Farnesyl diphosphate + Diphosphate  (cytosol)
   Genes: unknown gene and SPAR38_RS09130 and unknown genes

3. Farnesyltranstransferase (Trans, Trans, Cis-Geranylgeranyl Diphosphate-Generating), EC 2.5.1.-
   Farnesyl diphosphate + Isopentenyl diphosphate => Diphosphate + trans,trans,cis-Geranylgeranyl diphosphate  (cytosol)
   Genes: SPAR38_RS04895